40041.89 (emmamglass/PATHGENN): Drug metabolism - cytochrome P450
Organism: Streptococcus equi subsp. zooepidemicus
4 reactions and 4 genes.
The model file names no subsystems; reactions are grouped by the subsystem or pathway that their identifiers have in BiGG, VMH, KEGG or MetaCyc, so a group may be only a fragment of its pathway.
Gene identifiers with a prefix, such as std:SPPN_10495, appear to be sequence matches in KEGG and can belong to other species.

reaction | equation | compartment | EC | gene rule | PMID
rxn11834_c: 2-phenyl-1,3-propanediol monocarbamate:NAD+ oxidoreductase | 2-Phenyl-1,3-propanediol monocarbamate + NAD ⇌ 3-Carbamoyl-2-phenylpropionaldehyde + NADH + H+ | cytosol | 1.1.1.1 | std:SPPN_10495 or sez:Sez_0046 | -
rxn11838_c: 4-hydroxy-5-phenyltetrahydro-1,3-oxazin-2-one:NAD+ oxidoreductase | 4-Hydroxy-5-phenyltetrahydro-1,3-oxazin-2-one + NAD → 5-Phenyl-1,3-oxazinane-2,4-dione + NADH + H+ | cytosol | 1.1.1.1 | std:SPPN_10495 or sez:Sez_0046 | -
rxn11809_c: alcophosphamide:NAD+ oxidoreductase | Aldophosphamide + NADH + H+ ⇌ Alcophosphamide + NAD | cytosol | 1.1.1.1 | std:SPPN_10495 or sez:Sez_0046 | -
rxn11808_c: 4-Glutathionyl Cyclophosphamide Hydrolase | GSH + Aldophosphamide ⇌ 4-Glutathionyl cyclophosphamide + H2O | cytosol | 2.5.1.18 | ata:AWN88_21020 or sar:SAR0971 | -